Pathway: Metabolic pathways - Ailuropoda melanoleuca (giant panda) (part 14 of 14)
KEGG pathway aml01100
Organism: Ailuropoda melanoleuca (giant panda) (Eukaryotes > Animals > Mammals > Carnivora)
Projected from a reference pathway through KEGG orthologs, so not all of it need apply to this organism.

[Further reactions]
- 9-cis-Retinal <=> 9-cis-Retinoic acid. 9-cis-Retinal + NAD+ + H2O <=> 9-cis-Retinoic acid + NADH + H+ (R08385, EC 1.2.1.36). Catalysed by retinal dehydrogenase: ALDH1A3, ALDH1A2.
- 9-cis-Retinol <=> 9-cis-Retinal. 9-cis-Retinol + NADP+ <=> 9-cis-Retinal + NADPH + H+ (R08383, EC 1.1.1.-). Catalysed by dehydrogenase/reductase SDR family member 4: DHRS4; retinol dehydrogenase 11: RDH11; retinol dehydrogenase 12: RDH12.
- 5alpha-Pregnane-3,20-dione <=> Allopregnanolone. 5alpha-Pregnane-3,20-dione + NADPH + H+ <=> Allopregnanolone + NADP+ (R08957, EC 1.1.1.213). Catalysed by aldo-keto reductase family 1 member C3: 100483758.
- Allopregnanolone <=> 5alpha-Pregnane-3alpha,17alpha-diol-20-one. Allopregnanolone + [Reduced NADPH---hemoprotein reductase] + Oxygen <=> 5alpha-Pregnane-3alpha,17alpha-diol-20-one + [Oxidized NADPH---hemoprotein reductase] + H2O (R13213, EC 1.14.14.19). Catalysed by steroid 17alpha-monooxygenase / 17alpha-hydroxyprogesterone deacetylase: CYP17A1.
- 5alpha-Pregnan-20alpha-ol-3-one <=> 5alpha-Pregnane-3alpha,20alpha-diol. 5alpha-Pregnan-20alpha-ol-3-one + NADPH + H+ <=> 5alpha-Pregnane-3alpha,20alpha-diol + NADP+ (R08960, EC 1.1.1.213). Catalysed by aldo-keto reductase family 1 member C3: 100483758.
- N-Acetyl-D-galactosamine <=> N-Acetyl-alpha-D-galactosamine 1-phosphate. N-Acetyl-D-galactosamine + ATP <=> N-Acetyl-alpha-D-galactosamine 1-phosphate + ADP (R08967, EC 2.7.1.157). Catalysed by N-acetylgalactosamine kinase: GALK2.
- Links Long-chain acyl-CoA and CoA. Long-chain acyl-CoA + H2O <=> Long-chain fatty acid + CoA (R09450, EC 3.1.2.2). Catalysed by acyl-coenzyme A thioesterase 1/2/4: ACOT7, ACOT2, 100478966, 100479468, ACOT4; acyl-coenzyme A thioesterase THEM4: THEM4 (100471932); acyl-coenzyme A thioesterase THEM5: THEM5 (100481250); acyl-coenzyme A thioesterase MBLAC2: MBLAC2 (100464133).
- Prostaglandin F2alpha <=> Prostaglandin H2. Thioredoxin + Prostaglandin H2 <=> Thioredoxin disulfide + Prostaglandin F2alpha (R09506, EC 1.11.1.20). Catalysed by prostamide/prostaglandin F2alpha synthase: PRXL2B (100476330).
- FADH2 <=> FAD. FAD + NADPH + H+ <=> FADH2 + NADP+ (R09520, EC 1.5.1.30). Catalysed by biliverdin reductase / flavin reductase: BLVRB.
- Phosphatidylinositol-3,4,5-trisphosphate <=> 1-Phosphatidyl-1D-myo-inositol 3,4-bisphosphate. Phosphatidylinositol-3,4,5-trisphosphate + H2O <=> 1-Phosphatidyl-1D-myo-inositol 3,4-bisphosphate + Orthophosphate (R09827, EC 3.1.3.36, 3.1.3.86). Catalysed by inositol polyphosphate 5-phosphatase INPP5B/F: INPP5E, OCRL, INPP5B, SYNJ1, SYNJ2; phosphatidylinositol-3,4,5-trisphosphate 5-phosphatase 1: INPP5D (100464150); phosphatidylinositol-3,4,5-trisphosphate 5-phosphatase 2: INPPL1 (100482460).
- Leukotriene C4 <=> Leukotriene D4. Leukotriene C4 + H2O <=> Leukotriene D4 + L-Glutamate (R09875, EC 3.4.19.14). Catalysed by gamma-glutamyltranspeptidase / glutathione hydrolase / leukotriene-C4 hydrolase: GGT5, GGT1.
- 2,3-Epoxymenaquinone <=> Menaquinol. 2,3-Epoxymenaquinone + Gla protein + H2O <=> Menaquinol + Gla protein precursor + CO2 + Oxygen (R09991, EC 4.1.1.90). Catalysed by vitamin K-dependent gamma-carboxylase: GGCX.
- 2,3-Epoxymenaquinone <=> Menaquinone. 2,3-Epoxymenaquinone + Dithiothreitol <=> Menaquinone + Oxidized dithiothreitol + H2O (R09992, EC 1.17.4.4). Catalysed by vitamin-K-epoxide reductase (warfarin-sensitive): VKORC1L1, VKORC1.
- Linamarin <=> Acetone cyanohydrin. Linamarin + H2O <=> Acetone cyanohydrin + beta-D-Glucose (R10040, EC 3.2.1.21). Catalysed by beta-glucosidase: 100472495.
- N-Acetylaspartylglutamylglutamate <=> N-Acetylaspartylglutamate. N-Acetylaspartylglutamylglutamate + H2O <=> N-Acetylaspartylglutamate + L-Glutamate (R10688, EC 3.4.17.21). Catalysed by glutamate carboxypeptidase II (folate hydrolase 1): 100472805.
- N-Acetylaspartylglutamate <=> N-Acetyl-L-aspartate. ATP + N-Acetyl-L-aspartate + L-Glutamate <=> ADP + Orthophosphate + N-Acetylaspartylglutamate (R10678, EC 6.3.2.41, 6.3.2.42). Catalysed by beta-citrylglutamate/N-acetylaspartylglutamate synthase: RIMKLB; N-acetylaspartylglutamate/N-acetylaspartylglutamylglutamate synthase: RIMKLA (100472546).
- N-Acetylaspartylglutamate <=> N-Acetyl-L-aspartate. N-Acetylaspartylglutamate + H2O <=> N-Acetyl-L-aspartate + L-Glutamate (R10687, EC 3.4.17.21). Catalysed by glutamate carboxypeptidase II (folate hydrolase 1): 100472805.
- N-Acetylaspartylglutamylglutamate <=> N-Acetylaspartylglutamate. ATP + N-Acetylaspartylglutamate + L-Glutamate <=> ADP + Orthophosphate + N-Acetylaspartylglutamylglutamate (R10693, EC 6.3.2.42). Catalysed by N-acetylaspartylglutamate/N-acetylaspartylglutamylglutamate synthase: RIMKLA.
- Very-long-chain (3R)-3-hydroxyacyl-CoA <=> Very-long-chain 3-oxoacyl-CoA. Very-long-chain (3R)-3-hydroxyacyl-CoA + NADP+ <=> Very-long-chain 3-oxoacyl-CoA + NADPH + H+ (R10826, EC 1.1.1.330). Catalysed by 17beta-estradiol 17-dehydrogenase / very-long-chain 3-oxoacyl-CoA reductase: HSD17B12.
- Very-long-chain (3R)-3-hydroxyacyl-CoA <=> Very-long-chain trans-2,3-dehydroacyl-CoA. Very-long-chain (3R)-3-hydroxyacyl-CoA <=> Very-long-chain trans-2,3-dehydroacyl-CoA + H2O (R10827, EC 4.2.1.134). Catalysed by very-long-chain (3R)-3-hydroxyacyl-CoA dehydratase: HACD1 (100464409), HACD3 (100476116), HACD4 (100476304), HACD2 (100482012).
- 1-Phosphatidyl-1D-myo-inositol 3,5-bisphosphate <=> 1-Phosphatidyl-1D-myo-inositol 5-phosphate. 1-Phosphatidyl-1D-myo-inositol 3,5-bisphosphate + H2O <=> 1-Phosphatidyl-1D-myo-inositol 5-phosphate + Orthophosphate (R10928, EC 3.1.3.95). Catalysed by myotubularin: MTM1; myotubularin-related protein 1/2: MTMR1 (100470028), MTMR2 (100473901); myotubularin-related protein 3/4: MTMR4 (100472144), MTMR3 (100484172); myotubularin-related protein 6/7/8: MTMR6 (100467164), MTMR7 (100473804), MTMR8 (105234776); myotubularin-related protein 14: MTMR14 (100474479).
- 1-Phosphatidyl-1D-myo-inositol 5-phosphate <=> 1-Phosphatidyl-D-myo-inositol 4,5-bisphosphate. ATP + 1-Phosphatidyl-1D-myo-inositol 5-phosphate <=> ADP + 1-Phosphatidyl-D-myo-inositol 4,5-bisphosphate (R05803, EC 2.7.1.149). Catalysed by 1-phosphatidylinositol-5-phosphate 4-kinase: PIP4K2A (100465472), PIP4K2B (100477802), PIP4K2C (100480231).
- (S)-2-Aminobutanoate <=> 2-Oxobutanoate. (S)-2-Aminobutanoate + 2-Oxoglutarate <=> 2-Oxobutanoate + L-Glutamate (R10991, EC 2.6.1.42). Catalysed by branched-chain amino acid aminotransferase: BCAT1, BCAT2.
- (S)-2-Aminobutanoate <=> 2-Oxobutanoate. L-Alanine + 2-Oxobutanoate <=> Pyruvate + (S)-2-Aminobutanoate (R10992, EC 2.6.1.44). Catalysed by alanine-glyoxylate transaminase / (R)-3-amino-2-methylpropionate-pyruvate transaminase: AGXT2.
- (S)-2-Aminobutanoate <=> gamma-L-Glutamyl-L-2-aminobutyrate. ATP + L-Glutamate + (S)-2-Aminobutanoate <=> ADP + Orthophosphate + gamma-L-Glutamyl-L-2-aminobutyrate (R10993, EC 6.3.2.2). Catalysed by glutamate---cysteine ligase catalytic subunit: GCLC; glutamate---cysteine ligase regulatory subunit: GCLM.
- gamma-L-Glutamyl-L-2-aminobutyrate <=> Ophthalmate. ATP + gamma-L-Glutamyl-L-2-aminobutyrate + Glycine <=> ADP + Orthophosphate + Ophthalmate (R10994, EC 6.3.2.3). Catalysed by glutathione synthase: GSS.
- Isomaltose <=> D-Glucose. Isomaltose + H2O <=> alpha-D-Glucose + D-Glucose (R01718, EC 3.2.1.10). Catalysed by sucrase-isomaltase: SI.
- 1-Phosphatidyl-1D-myo-inositol 3,5-bisphosphate <=> 1-Phosphatidyl-1D-myo-inositol 3-phosphate. 1-Phosphatidyl-1D-myo-inositol 3,5-bisphosphate + H2O <=> 1-Phosphatidyl-1D-myo-inositol 3-phosphate + Orthophosphate (R12124, EC 3.1.3.-). Catalysed by phosphatidylinositol 3,5-bisphosphate 5-phosphatase: FIG4 (100478507).
- Polyprenol <=> Dolichol. Dolichol + NADP+ <=> Polyprenol + NADPH + H+ (R12299, EC 1.3.1.94). Catalysed by 3-oxo-5-alpha-steroid 4-dehydrogenase 3 / polyprenol reductase: SRD5A3.
- Dolichol <=> Dolichyl phosphate. CTP + Dolichol <=> CDP + Dolichyl phosphate (R01018, EC 2.7.1.108). Catalysed by dolichol kinase: DOLK (100463796).
- Dolichol <=> Dolichal. Dolichol + NADP+ <=> Dolichal + NADPH + H+ (R13403, EC 1.1.1.441). Catalysed by polyprenol dehydrogenase [NAD(P)H]: DHRSX (100469003).
- Dolichal <=> ditrans,polycis-Polyprenal. Dolichal + NADP+ <=> ditrans,polycis-Polyprenal + NADPH + H+ (R13444, EC 1.3.1.94). Catalysed by 3-oxo-5-alpha-steroid 4-dehydrogenase 3 / polyprenol reductase: SRD5A3.
- C22972 <=> C22966 + Hexadecanoic acid. C22972 + H2O <=> C22966 + Hexadecanoic acid (R12687, EC 3.-.-.-). Catalysed by GPI inositol-deacylase: PGAP1.
- C22966 <=> C22967. C22966 + H2O <=> C22967 + Unsaturated fatty acid (R13395, EC 3.1.1.-). Catalysed by post-GPI attachment to proteins factor 3: PGAP3.
- Daidzin <=> Daidzein. Daidzin + H2O <=> Daidzein + beta-D-Glucose (R13051, EC 3.2.1.21). Catalysed by beta-glucosidase: 100472495.
- Sialyl-3-paragloboside <=> IV4GalNAcb-SPG ganglioside. Sialyl-3-paragloboside + UDP-N-acetyl-D-galactosamine <=> IV4GalNAcb-SPG ganglioside + UDP (R13169, EC 2.4.1.165). Catalysed by beta-1,4-N-acetylgalactosaminyltransferase 2: B4GALNT2 (100483832).
- Globo-H <=> Globo-A. Globo-H + UDP-N-acetyl-D-galactosamine <=> Globo-A + UDP (R13171, EC 2.4.1.40). Catalysed by histo-blood group ABO system transferase: 100466091, 105235331.
- Globo-H <=> Globo-B. Globo-H + UDP-D-galactose <=> Globo-B + UDP (R13172, EC 2.4.1.37). Catalysed by histo-blood group ABO system transferase: 100466091, 105235331.
- 5alpha-Pregnane-3,20-dione <=> 5alpha-Pregnan-17alpha-ol-3,20-dione. 5alpha-Pregnane-3,20-dione + [Reduced NADPH---hemoprotein reductase] + Oxygen <=> 5alpha-Pregnan-17alpha-ol-3,20-dione + [Oxidized NADPH---hemoprotein reductase] + H2O (R13212, EC 1.14.14.19). Catalysed by steroid 17alpha-monooxygenase / 17alpha-hydroxyprogesterone deacetylase: CYP17A1.
- (GlcN)1 (Man)3 (EtN)2 (P)2 (protein)1 (Ino-P)1 <=> (GalNAc)1 (GlcN)1 (Man)3 (EtN)2 (P)2 (protein)1 (Ino-P)1. UDP-N-acetyl-D-galactosamine + G13046 <=> UDP + G13350 (R13390). Catalysed by post-GPI attachment to proteins factor 4: PGAP4 (100475260).
- (GalNAc)1 (GlcN)1 (Man)3 (EtN)2 (P)2 (protein)1 (Ino-P)1 <=> (Gal)1 (GalNAc)1 (GlcN)1 (Man)3 (EtN)2 (P)2 (protein)1 (Ino-P)1. UDP-D-galactose + G13350 <=> UDP + G13351 (R13391, EC 2.4.1.62). Catalysed by ganglioside galactosyltransferase: B3GALT4.
- Polyprenol <=> ditrans,polycis-Polyprenal. Polyprenol + NAD+ <=> ditrans,polycis-Polyprenal + NADH + H+ (R13402, EC 1.1.1.441). Catalysed by polyprenol dehydrogenase [NAD(P)H]: DHRSX.
- 21-Deoxycortisol <=> 11beta-Hydroxyandrost-4-ene-3,17-dione. 21-Deoxycortisol + [Reduced NADPH---hemoprotein reductase] + Oxygen <=> 11beta-Hydroxyandrost-4-ene-3,17-dione + Acetate + [Oxidized NADPH---hemoprotein reductase] + H2O (R13460, EC 1.14.14.32). Catalysed by steroid 17alpha-monooxygenase / 17alpha-hydroxyprogesterone deacetylase: CYP17A1.
- Acyl-[acyl-carrier protein] + Malonyl-[acyl-carrier protein] <=> 3-Oxoacyl-[acyl-carrier protein] + CO2 + Acyl-carrier protein (R02768, EC 2.3.1.179). Catalysed by 3-oxoacyl-[acyl-carrier-protein] synthase II: OXSM.

[Other genes on the map]
- UQCRFS1 (100465810): cytochrome b-c1 complex subunit Rieske, mitochondrial [K00411; EC 7.1.1.8]
- CYTB (5179733): cytochrome b [K00412]
- 100469760: LOW QUALITY PROTEIN: cytochrome c1, heme protein, mitochondrial-like [K00413]
- CYC1 (100480854): cytochrome c1 [K00413]
- UQCRC1 (100478686): cytochrome b-c1 complex subunit 1 [K00414]
- UQCRC2 (100483213): cytochrome b-c1 complex subunit 2 [K00415]
- UQCRH (100469420): cytochrome b-c1 complex subunit 6 [K00416]
- UQCRB (100466991): cytochrome b-c1 complex subunit 7-like [K00417]
- UQCRQ (100483229): cytochrome b-c1 complex subunit 8 [K00418]
- UQCR10 (100484841): cytochrome b-c1 complex subunit 9-like [K00419]
- UQCR11 (100479434): cytochrome b-c1 complex subunit 10-like [K00420]
- SCD (100463925): acyl-CoA desaturase-like [K00507; EC 1.14.19.1]
- SCD5 (100471409): stearoyl-CoA desaturase 5-like [K00507; EC 1.14.19.1]
- B3GAT1 (100468570): galactosylgalactosylxylosylprotein 3-beta-glucuronosyltransferase 1-like [K00735; EC 2.4.1.135]
- ST6GAL2 (100478457): beta-galactoside alpha-2 [K00779; EC 2.4.3.1]
- ATP4A (100465081): potassium-transporting ATPase alpha chain 1-like [K01542; EC 7.2.2.19]
- ATP4B (100477747): potassium-transporting ATPase subunit beta-like [K01543; EC 7.2.2.19]
- ATP12A (100465461): ATPase, H+/K+ transporting, nongastric, alpha polypeptide [K01544; EC 7.2.2.19]
- GLCE (100478227): d-glucuronyl C5-epimerase-like [K01793; EC 5.1.3.17]
- ATP8 (5179737): ATP synthase F0 subunit 8 [K02125]
- ATP6 (5179731): ATP synthase F0 subunit 6 [K02126]
- ATP5PB (100472298): ATP synthase subunit b [K02127]
- ATP5MC2 (100473960): ATP synthase lipid-binding protein [K02128]
- ATP5MC3 (100474391): ATP synthase lipid-binding protein [K02128]
- ATP5MC1 (100475794): ATP synthase, H+ transporting, mitochondrial F0 complex, subunit C1 (subunit 9) [K02128]
- 117798555: ATP synthase F(0) complex subunit C3, mitochondrial-like [K02128]
- 117799069: ATP synthase F(0) complex subunit C3, mitochondrial-like [K02128]
- ATP5ME (100464598): ATP synthase subunit e [K02129]
- 100477815: ATP synthase subunit f, mitochondrial-like [K02130]
- ATP5MF (100482368): ATP synthase subunit f [K02130]
- ATP5PF (100466166): ATP synthase-coupling factor 6 [K02131]
- ATP5F1A (100464901): ATP synthase subunit alpha [K02132]
- 117800373: ATP synthase subunit alpha, mitochondrial-like [K02132]
- ATP5F1B (100473933): ATP synthase, H+ transporting, mitochondrial F1 complex, beta polypeptide [K02133; EC 7.1.2.2]
- ATP5F1D (100477917): ATP synthase subunit delta [K02134]
- ATP5F1E (105235972): ATP synthase subunit epsilon, mitochondrial [K02135]
- ATP5F1C (100475678): ATP synthase subunit gamma, mitochondrial isoform X3 [K02136]
- ATP5PO (100478407): ATP synthase subunit O [K02137]
- ATP5PD (100466087): ATP synthase subunit d [K02138]
- 100466794: ATP synthase subunit g [K02140]
- ATP5MG (100481957): ATP synthase subunit g [K02140]
- ATP6V1H (100478019): v-type proton ATPase subunit H-like [K02144]
- ATP6V1A (100472276): v-type proton ATPase catalytic subunit A-like [K02145; EC 7.1.2.2]
- ATP6V0D1 (100464651): v-type proton ATPase subunit d 1-like [K02146]
- ATP6V0D2 (100475211): ATPase, H+ transporting, lysosomal 38kDa, V0 subunit d2 [K02146]
- ATP6V1B2 (100463698): v-type proton ATPase subunit B [K02147]
- ATP6V1B1 (100482823): ATPase, H+ transporting, lysosomal 56/58kDa, V1 subunit B1 [K02147]
- ATP6V1C2 (100464079): ATPase, H+ transporting, lysosomal 42kDa, V1 subunit C2 [K02148]
- ATP6V1C1 (100467928): v-type proton ATPase subunit C 1-like [K02148]
- ATP6V1D (100470452): v-type proton ATPase subunit D-like [K02149]
- ATP6V1E1 (100464522): v-type proton ATPase subunit E 1-like [K02150]
- ATP6V1E2 (100469216): v-type proton ATPase subunit E 2-like [K02150]
- ATP6V1F (100476784): ATPase, H+ transporting, lysosomal 14kDa, V1 subunit F [K02151]
- ATP6V1G2 (100465872): v-type proton ATPase subunit G 1-like [K02152]
- ATP6V1G3 (100469813): v-type proton ATPase subunit G 3-like [K02152]
- ATP6V1G1 (100474366): v-type proton ATPase subunit G 1-like [K02152]
- ATP6V0E2 (100465171): v-type proton ATPase subunit e 2-like [K02153]
- ATP6V0E1 (100483583): v-type proton ATPase subunit e 1-like [K02153]
- ATP6V0A1 (100470696): v-type proton ATPase 116 kDa subunit a isoform 1-like [K02154]
- TCIRG1 (100472613): v-type proton ATPase 116 kDa subunit a isoform 3-like [K02154]
- ATP6V0A4 (100482982): ATPase, H+ transporting, lysosomal V0 subunit a4 [K02154]
- ATP6V0A2 (105238191): V-type proton ATPase 116 kDa subunit a [K02154]
- ATP6V0C (100468021): v-type proton ATPase 16 kDa proteolipid subunit-like [K02155]
- COX1 (5179727): cytochrome c oxidase subunit I [K02256; EC 7.1.1.9]
- COX11 (100467762): cytochrome c oxidase assembly protein COX11 [K02258]
- COX17 (100479471): cytochrome c oxidase copper chaperone-like [K02260]
- COX2 (5179728): cytochrome c oxidase subunit II [K02261]
- COX3 (5179732): cytochrome c oxidase subunit III [K02262]
- COX4I1 (100463627): cytochrome c oxidase subunit 4 isoform 1 [K02263]
- COX4I2 (100470176): cytochrome c oxidase subunit 4 isoform 2 [K02263]
- COX5A (100471452): cytochrome c oxidase subunit 5A [K02264]
- COX5B (100464713): cytochrome c oxidase subunit 5B [K02265]
- 100473625: cytochrome c oxidase subunit 6A1, mitochondrial-like [K02266]
- COX6A2 (100479689): cytochrome c oxidase subunit 6A2 [K02266]
- COX6A1 (100479884): cytochrome c oxidase subunit 6A1 [K02266]
- COX6B1 (100464665): cytochrome c oxidase subunit 6B [K02267]
- COX6B2 (100472635): cytochrome c oxidase subunit 6B2-like [K02267]
- 109489277: cytochrome c oxidase subunit 6B1-like [K02267]
- 100466730: cytochrome c oxidase subunit 6C-like [K02268]
- 100481225: cytochrome c oxidase subunit 6C-like [K02268]
- COX7A2 (100470634): cytochrome c oxidase subunit 7A2 [K02270]
- COX7A2L (100475268): cytochrome c oxidase subunit 7A-related protein [K02270]
- COX7A1 (100479346): cytochrome c oxidase subunit 7A1 [K02270]
- COX7B2 (100466075): cytochrome c oxidase subunit 7B2 [K02271]
- COX7B (100475526): cytochrome c oxidase subunit 7B [K02271]
- COX7C (100466302): cytochrome c oxidase subunit 7C [K02272]
- 100479506: cytochrome c oxidase subunit 7C [K02272]
- 100467962: cytochrome c oxidase subunit 8B [K02273]
- COX8A (100475627): cytochrome c oxidase subunit 8A [K02273]
- FUOM (100470554): fucose mutarotase isoform X2 [K02431; EC 5.1.3.29]
- GNPDA1 (100464384): glucosamine-6-phosphate isomerase 1-like [K02564; EC 3.5.99.6]
- GNPDA2 (100466585): glucosamine-6-phosphate isomerase 2-like [K02564; EC 3.5.99.6]
- NDST1 (100470681): N-deacetylase/N-sulfotransferase (heparan glucosaminyl) 1 [K02576; EC 3.5.1.-, 2.8.2.8]
- NDST2 (100477145): N-deacetylase/N-sulfotransferase (heparan glucosaminyl) 2 [K02577; EC 3.5.1.-, 2.8.2.8]
- NDST3 (100484094): N-deacetylase/N-sulfotransferase (heparan glucosaminyl) 3 [K02578; EC 3.5.1.-, 2.8.2.8]
- 100465545: bifunctional heparan sulfate N-deacetylase/N-sulfotransferase 4-like [K02579; EC 3.5.1.-, 2.8.2.8]
- NDST4 (100479281): N-deacetylase/N-sulfotransferase (heparan glucosaminyl) 4 [K02579; EC 3.5.1.-, 2.8.2.8]
- SLC33A1 (100467262): solute carrier family 33 (acetyl-CoA transporter), member 1 [K03372; EC 2.3.1.-]
- ATP6V0B (100471884): v-type proton ATPase 21 kDa proteolipid subunit-like [K03661]
- ATP6AP1 (105242265): V-type proton ATPase subunit S1 [K03662]
- ST3GAL6 (100481119): type 2 lactosamine alpha-2 [K03792; EC 2.4.3.6]
- NDUFS4 (100467769): NADH dehydrogenase [ubiquinone] iron-sulfur protein 4 [K03937]
- NDUFS5 (100478105): NADH dehydrogenase [ubiquinone] iron-sulfur protein 5-like [K03938]
- NDUFS6 (100478653): NADH dehydrogenase [ubiquinone] iron-sulfur protein 6 [K03939]
- NDUFV3 (100469433): NADH dehydrogenase [ubiquinone] flavoprotein 3 [K03944]
- NDUFA1 (100479846): NADH dehydrogenase [ubiquinone] 1 alpha subcomplex subunit 1-like [K03945]
- 117801911: NADH dehydrogenase [ubiquinone] 1 alpha subcomplex subunit 1-like [K03945]
- NDUFA2 (100470822): NADH dehydrogenase [ubiquinone] 1 alpha subcomplex subunit 2-like [K03946]
- NDUFA3 (100484973): NADH dehydrogenase [ubiquinone] 1 alpha subcomplex subunit 3-like [K03947]
- COXFA4 (100475666): NADH dehydrogenase [ubiquinone] 1 alpha subcomplex subunit 4-like [K03948]
- COXFA4L2 (100476950): NADH dehydrogenase [ubiquinone] 1 alpha subcomplex subunit 4-like 2-like [K03948]
- NDUFA5 (100469925): NADH dehydrogenase [ubiquinone] 1 alpha subcomplex subunit 5-like [K03949]
- NDUFA6 (100472043): NADH dehydrogenase [ubiquinone] 1 alpha subcomplex subunit 6-like [K03950]
- NDUFA7 (100474497): NADH dehydrogenase [ubiquinone] 1 alpha subcomplex subunit 7-like [K03951]
- NDUFA8 (100481984): NADH dehydrogenase [ubiquinone] 1 alpha subcomplex subunit 8-like [K03952]
- NDUFA9 (100469424): NADH dehydrogenase [ubiquinone] 1 alpha subcomplex subunit 9 [K03953]
- NDUFA10 (100477408): NADH dehydrogenase [ubiquinone] 1 alpha subcomplex subunit 10 [K03954]
- NDUFAB1 (100477501): acyl carrier protein, mitochondrial [K03955]
- NDUFA11 (100468209): NADH dehydrogenase [ubiquinone] 1 alpha subcomplex subunit 11-like [K03956]
- NDUFB1 (100478953): NADH dehydrogenase [ubiquinone] 1 beta subcomplex subunit 1-like [K03957]
- 117802616: NADH dehydrogenase [ubiquinone] 1 beta subcomplex subunit 1-like [K03957]
- NDUFB2 (100469603): NADH dehydrogenase [ubiquinone] 1 beta subcomplex subunit 2 [K03958]
- NDUFB3 (100472586): NADH dehydrogenase [ubiquinone] 1 beta subcomplex subunit 3-like [K03959]
- NDUFB4 (100476249): NADH dehydrogenase [ubiquinone] 1 beta subcomplex subunit 4-like [K03960]
- NDUFB5 (100481052): NADH dehydrogenase [ubiquinone] 1 beta subcomplex subunit 5 [K03961]
- NDUFB6 (100469963): NADH dehydrogenase [ubiquinone] 1 beta subcomplex subunit 6-like [K03962]
- 100467282: NADH dehydrogenase [ubiquinone] 1 beta subcomplex subunit 7-like [K03963]
- 117801866: NADH dehydrogenase [ubiquinone] 1 beta subcomplex subunit 7-like [K03963]
- NDUFB8 (100463673): NADH dehydrogenase [ubiquinone] 1 beta subcomplex subunit 8 [K03964]
- NDUFB9 (100468035): NADH dehydrogenase [ubiquinone] 1 beta subcomplex subunit 9-like [K03965]
- NDUFB10 (100479731): NADH dehydrogenase [ubiquinone] 1 beta subcomplex subunit 10-like [K03966]
- NDUFC1 (100470756): NADH dehydrogenase [ubiquinone] 1 subunit C1 [K03967]
- NDUFC2 (100467558): NADH dehydrogenase [ubiquinone] 1 subunit C2-like [K03968]
- GPAA1 (100473383): glycosylphosphatidylinositol anchor attachment 1 protein-like [K05289]
- PIGK (100474648): GPI-anchor transamidase-like [K05290]
- PIGS (100467130): GPI transamidase component PIG-S-like [K05291]
- PIGT (100468660): phosphatidylinositol glycan anchor biosynthesis, class T [K05292]
- PIGU (100481327): phosphatidylinositol glycan anchor biosynthesis, class U [K05293]
- CYCS (100472074): cytochrome c-like [K08738]
- 100478150: cytochrome c [K08738]
- 105241648: cytochrome c [K08738]
- B4GALNT3 (100481474): beta-1,4-N-acetylgalactosaminyltransferase 3 [K09656; EC 2.4.1.244]
- B4GALNT4 (100474848): N-acetyl-beta-glucosaminyl-glycoprotein 4-beta-N-acetylgalactosaminyltransferase 1 isoform X2 [K09657; EC 2.4.1.244]
- CHST8 (100473719): carbohydrate sulfotransferase 8 [K09672; EC 2.8.2.-]
- CHST9 (100465218): carbohydrate sulfotransferase 9 [K09673; EC 2.8.2.-]
- CHST10 (100474544): carbohydrate sulfotransferase 10-like [K09674; EC 2.8.2.-]
- B3GAT2 (100474997): galactosylgalactosylxylosylprotein 3-beta-glucuronosyltransferase 2-like [K10157; EC 2.4.1.135]
- FADS1 (100472955): LOW QUALITY PROTEIN: acyl-CoA (8-3)-desaturase [K10224; EC 1.14.19.44]
- NDUFB11 (100467366): NADH dehydrogenase [ubiquinone] 1 beta subcomplex subunit 11 [K11351]
- NDUFA12 (100471683): NADH dehydrogenase [ubiquinone] 1 alpha subcomplex subunit 12-like [K11352]
- 100471707: NADH dehydrogenase [ubiquinone] 1 alpha subcomplex subunit 13-like [K11353]
- NDUFA13 (100480549): NADH dehydrogenase [ubiquinone] 1 alpha subcomplex subunit 13 [K11353]
- PDHX (100475970): pyruvate dehydrogenase complex, component X [K13997]

[Modules complete in this genome]
- Steroid hormone biosynthesis, cholesterol => pregnenolone => progesterone (M00107)
- C21-Steroid hormone biosynthesis, progesterone => cortisol/cortisone (M00109)
- C19/C18-Steroid hormone biosynthesis, pregnenolone => androstenedione => estrone (M00110)
- Serine biosynthesis, glycerate-3P => serine (M00020)
- GABA (gamma-Aminobutyrate) shunt (M00027)
- Thyroid hormone biosynthesis, tyrosine => triiodothyronine/thyroxine (M00043)
- C10-C20 isoprenoid biosynthesis, non-plant eukaryotes (M00367)
- Urea cycle (M00029)
- Methionine degradation (M00035)
- Ubiquinone biosynthesis, eukaryotes, 4-hydroxybenzoate + polyprenyl-PP => ubiquinone (M00128)
- Ascorbate biosynthesis, animals, glucose-1P => ascorbate (M00129)
- Pyrimidine degradation, uracil => beta-alanine, thymine => 3-aminoisobutanoate (M00046)
- De novo purine biosynthesis, PRPP + glutamine => IMP (M00048)
- Adenine ribonucleotide biosynthesis, IMP => ADP,ATP (M00049)
- Guanine ribonucleotide biosynthesis, IMP => GDP,GTP (M00050)
- Pyrimidine ribonucleotide biosynthesis, UMP => UDP/UTP,CDP/CTP (M00052)
- Inositol phosphate metabolism, PI=> PIP2 => Ins(1,4,5)P3 => Ins(1,3,4,5)P4 (M00130)
- Inositol phosphate metabolism, Ins(1,3,4,5)P4 => Ins(1,3,4)P3 => myo-inositol (M00131)
- Inositol phosphate metabolism, Ins(1,3,4)P3 => phytate (M00132)
- Polyamine biosynthesis, arginine => ornithine => putrescine (M00134)
- Lysine degradation, lysine => saccharopine => acetoacetyl-CoA (M00032)
- Deoxyribonucleotide biosynthesis, ADP/GDP/CDP/UDP => dATP/dGTP/dCTP/dUTP (M00053)
- Methionine salvage pathway (M00034)
- Leucine degradation, leucine => acetoacetate + acetyl-CoA (M00036)
- beta-Oxidation, acyl-CoA synthesis (M00086)
- GABA biosynthesis, eukaryotes, putrescine => GABA (M00135)
- Lactosylceramide biosynthesis (M00066)
- C1-unit interconversion, eukaryotes (M00141)
- NADH:ubiquinone oxidoreductase, mitochondria (M00142)
- N-glycan precursor biosynthesis (M00055)
- O-glycan biosynthesis, mucin type core (M00056)
- Glycosaminoglycan biosynthesis, linkage tetrasaccharide (M00057)
- Glycosaminoglycan biosynthesis, chondroitin sulfate backbone (M00058)
- Glycosaminoglycan biosynthesis, heparan sulfate backbone (M00059)
- Cysteine biosynthesis, homocysteine + serine => cysteine (M00338)
- Melatonin biosynthesis, animals, tryptophan => serotonin => melatonin (M00037)
- Tryptophan metabolism, tryptophan => kynurenine => 2-aminomuconate (M00038)
- Catecholamine biosynthesis, tyrosine => dopamine => noradrenaline => adrenaline (M00042)
- Tyrosine degradation, tyrosine => homogentisate (M00044)
- Histidine degradation, histidine => N-formiminoglutamate => glutamate (M00045)
- Creatine pathway (M00047)
- NADH dehydrogenase (ubiquinone) Fe-S protein/flavoprotein complex, mitochondria (M00143)
- NADH dehydrogenase (ubiquinone) 1 alpha subcomplex (M00146)
- NADH dehydrogenase (ubiquinone) 1 beta subcomplex (M00147)
- Succinate dehydrogenase (ubiquinone) (M00148)
- Citrate cycle, first carbon oxidation, oxaloacetate => 2-oxoglutarate (M00010)
- Citrate cycle, second carbon oxidation, 2-oxoglutarate => oxaloacetate (M00011)
- Glycolysis, core module involving three-carbon compounds (M00002)
- Gluconeogenesis, oxaloacetate => fructose-6P (M00003)
- Pentose phosphate pathway (Pentose phosphate cycle) (M00004)
- PRPP biosynthesis, ribose-5P => PRPP (M00005)
- Pentose phosphate pathway, oxidative phase, glucose-6P => ribulose-5P (M00006)
- Glycolysis (Embden-Meyerhof pathway), glucose => pyruvate (M00001)
- Glutathione biosynthesis, glutamate => glutathione (M00118)
- Fatty acid elongation in endoplasmic reticulum (M00415)
- Pentose phosphate pathway, non-oxidative phase, fructose-6P => ribose-5P (M00007)
- Citrate cycle (TCA cycle, Krebs cycle) (M00009)
- Cholecalciferol biosynthesis (M00103)
- Conjugated bile acid biosynthesis, cholate => taurocholate/glycocholate (M00106)
- Glucuronate pathway (uronate pathway) (M00014)
- Proline biosynthesis, glutamate => proline (M00015)
- Coenzyme A biosynthesis, pantothenate => CoA (M00120)
- C5 isoprenoid biosynthesis, mevalonate pathway (M00095)
- Acylglycerol degradation (M00098)
- Sphingosine biosynthesis (M00099)
- Sphingosine degradation (M00100)
- Cholesterol biosynthesis, FPP => cholesterol (M00101)
- Propanoyl-CoA metabolism, propanoyl-CoA => succinyl-CoA (M00741)
- Cytochrome bc1 complex respiratory unit (M00151)
- Cytochrome bc1 complex (M00152)
- Cytochrome c oxidase (M00154)
- UDP-Glc biosynthesis, Glc => UDP-Glc (M00549)
- Betaine biosynthesis, choline => betaine (M00555)
- Glycine cleavage system (M00621)
- Galactose degradation, Leloir pathway, galactose => alpha-D-glucose-1P (M00632)
- UDP-Gal biosynthesis, Gal => UDP-Gal (M00554)
- Sulfoglycolipids biosynthesis, ceramide/1-alkyl-2-acylglycerol => sulfatide/seminolipid (M00067)
- Glycosphingolipid biosynthesis, globo-series, LacCer => Gb4Cer (M00068)
- Glycosphingolipid biosynthesis, ganglio series, LacCer => GT3 (M00069)
- Glycosphingolipid biosynthesis, lacto-series, LacCer => Lc4Cer (M00070)
- Glycosphingolipid biosynthesis, neolacto-series, LacCer => nLc4Cer (M00071)
- N-glycosylation by oligosaccharyltransferase (M00072)
- N-glycan precursor trimming (M00073)
- N-glycan biosynthesis, complex type (M00075)
- Dermatan sulfate degradation (M00076)
- Chondroitin sulfate degradation (M00077)
- F-type ATPase, eukaryotes (M00158)
- V-type ATPase, eukaryotes (M00160)
- Heparan sulfate degradation (M00078)
- Keratan sulfate degradation (M00079)
- Fatty acid biosynthesis, initiation (M00082)
- Fatty acid biosynthesis, elongation (M00083)
- Pyruvate oxidation, pyruvate => acetyl-CoA (M00307)
- Fatty acid elongation in mitochondria (M00085)
- beta-Oxidation (M00087)
- Triacylglycerol biosynthesis (M00089)
- Phosphatidylcholine (PC) biosynthesis, choline => PC (M00090)
- Phosphatidylcholine (PC) biosynthesis, PE => PC (M00091)
- Phosphatidylethanolamine (PE) biosynthesis, ethanolamine => PE (M00092)
- Ceramide biosynthesis (M00094)
- beta-Oxidation, peroxisome, VLCFA (M00861)
- Fatty acid biosynthesis in mitochondria, animals (M00873)
- Heme biosynthesis, animals and fungi, glycine => heme (M00868)
- Tetrahydrobiopterin biosynthesis, GTP => BH4 (M00842)
- Arginine biosynthesis, ornithine => arginine (M00844)
- Glycogen degradation, glycogen => glucose-6P (M00855)
- Glycogen biosynthesis, glucose-1P => glycogen/starch (M00854)
- Lipoic acid biosynthesis, plants and bacteria, octanoyl-ACP => dihydrolipoyl-E2/H (M00881)
- Lipoic acid biosynthesis, eukaryotes, octanoyl-ACP => dihydrolipoyl-H (M00882)
- Lipoic acid biosynthesis, animals and bacteria, octanoyl-ACP => dihydrolipoyl-H => dihydrolipoyl-E2 (M00883)
- Molybdenum cofactor biosynthesis, GTP => molybdenum cofactor (M00880)
- UDP-GlcNAc biosynthesis, eukaryotes, Fru-6P => UDP-GlcNAc (M00892)
- O-glycan biosynthesis, mannose type (core M3) (M00872)
- beta-Oxidation, peroxisome, tri/dihydroxycholestanoyl-CoA => choloyl/chenodeoxycholoyl-CoA (M00862)
- Pyrimidine deoxyribonucleotide biosynthesis, UDP => dTTP (M00938)
- Proline degradation, proline => glutamate (M00970)
- Proline metabolism (M00972)
- Guanine ribonucleotide degradation, GMP => Urate (M00959)
- CMP-Neu5Ac/Neu5Gc biosynthesis, animals, UDP-GlcNAc => CMP-Neu5Ac => CMP-Neu5Gc (M00955)
- Betaine metabolism, animals, betaine => glycine (M00974)
- Adenine ribonucleotide degradation, AMP => Urate (M00958)
- NAD biosynthesis, tryptophan => quinolinate => NAD (M00912)
- GDP-L-Fuc biosynthesis, GDP-Man => GDP-L-Fuc (M01016)
- C19-Steroid hormone biosynthesis (androgen backdoor pathway), pregnenolone => androsterone => dihydrotestosterone (M00977)
- GPI-anchor remodeling (M00983)
- UDP-GlcNAc biosynthesis, GlcNAc => UDP-GlcNAc (M01003)
- GDP-Man biosynthesis, Man => GDP-Man (M01015)
- GDP-L-Fuc biosynthesis, L-Fuc => GDP-L-Fuc (M01001)
- GDP-Man biosynthesis, Fru-6P => GDP-Man (M01000)
- C19-Steroid hormone biosynthesis, pregnenolone => testosterone => dihydrotestosterone (M00976)
